Biosynthesis of nucleotide sugars - Gaopeijia maritima
KEGG pathway gmt01250
Organism: Gaopeijia maritima (Prokaryotes > Bacteria > Gemmatimonadota > Gaopeijia)
Projected from a reference pathway through KEGG orthologs, so not all of it need apply to this organism.
Only part of this genome's gene assignments is listed here.
Class: Pathway map

ADP-LDmanHep biosynthesis, sedoheptulose-7P => ADP-LDmanHep (module M00064, complete in this genome)
1. Sedoheptulose 7-phosphate => D-glycero-beta-D-manno-Heptose 7-phosphate. Reaction R05645.
2. D-glycero-beta-D-manno-Heptose 7-phosphate => D-glycero-beta-D-manno-Heptose 1,7-bisphosphate. ATP + D-glycero-beta-D-manno-Heptose 7-phosphate <=> ADP + D-glycero-beta-D-manno-Heptose 1,7-bisphosphate (R05646, EC 2.7.1.167). Catalysed by D-glycero-beta-D-manno-heptose-7-phosphate kinase: rfaE1 (V3331_06020).
3. D-glycero-beta-D-manno-Heptose 1,7-bisphosphate => D-glycero-beta-D-manno-Heptose 1-phosphate. Reaction R05647.
4. D-glycero-beta-D-manno-Heptose 1-phosphate => ADP-D-glycero-beta-D-manno-heptose. ATP + D-glycero-beta-D-manno-Heptose 1-phosphate <=> Diphosphate + ADP-D-glycero-beta-D-manno-heptose (R05644, EC 2.7.7.70). Catalysed by D-glycero-beta-D-manno-heptose 1-phosphate adenylyltransferase: rfaE2 (V3331_05970).
5. ADP-D-glycero-beta-D-manno-heptose <=> ADP-L-glycero-beta-D-manno-heptose (R05176, EC 5.1.3.20). Catalysed by ADP-L-glycero-D-manno-heptose 6-epimerase: rfaD (V3331_02245).

CMP-KDO biosynthesis, ribulose-5P => CMP-KDO (module M00063, complete in this genome)
1. D-Ribulose 5-phosphate => D-Arabinose 5-phosphate. Reaction R01530.
2. D-Arabinose 5-phosphate => 3-Deoxy-D-manno-octulosonate 8-phosphate. 3-Deoxy-D-manno-octulosonate 8-phosphate + Orthophosphate <=> Phosphoenolpyruvate + D-Arabinose 5-phosphate + H2O (R03254, EC 2.5.1.55). Catalysed by 2-dehydro-3-deoxyphosphooctonate aldolase (KDO 8-P synthase): kdsA (V3331_05415).
3. 3-Deoxy-D-manno-octulosonate 8-phosphate => 3-Deoxy-D-manno-octulosonate. Reaction R03350.
4. 3-Deoxy-D-manno-octulosonate => CMP-3-deoxy-D-manno-octulosonate. CTP + 3-Deoxy-D-manno-octulosonate <=> Diphosphate + CMP-3-deoxy-D-manno-octulosonate (R03351, EC 2.7.7.38). Catalysed by 3-deoxy-manno-octulosonate cytidylyltransferase (CMP-KDO synthetase): kdsB (V3331_05405).

UDP-MurNAc biosynthesis, Fru-6P => UDP-MurNAc (module M00995, partly present)
1. D-Fructose 6-phosphate => D-Glucosamine 6-phosphate. L-Glutamine + D-Fructose 6-phosphate <=> L-Glutamate + D-Glucosamine 6-phosphate (R00768, EC 2.6.1.16). Catalysed by glutamine---fructose-6-phosphate transaminase (isomerizing): glmS (V3331_02755), glmS (V3331_17415).
2. D-Glucosamine 6-phosphate => alpha-D-Glucosamine 1-phosphate. Reaction R02060.
3. alpha-D-Glucosamine 1-phosphate => N-Acetyl-alpha-D-glucosamine 1-phosphate. Reaction R05332.
4. N-Acetyl-alpha-D-glucosamine 1-phosphate => UDP-N-acetyl-alpha-D-glucosamine. Reaction R00416.
5. UDP-N-acetyl-alpha-D-glucosamine => UDP-N-acetyl-3-(1-carboxyvinyl)-D-glucosamine. Phosphoenolpyruvate + UDP-N-acetyl-alpha-D-glucosamine <=> UDP-N-acetyl-3-(1-carboxyvinyl)-D-glucosamine + Orthophosphate (R00660, EC 2.5.1.7). Catalysed by UDP-N-acetylglucosamine 1-carboxyvinyltransferase: murA (V3331_03300).
6. UDP-N-acetyl-3-(1-carboxyvinyl)-D-glucosamine => UDP-N-acetylmuramate. UDP-N-acetylmuramate + NAD+ <=> UDP-N-acetyl-3-(1-carboxyvinyl)-D-glucosamine + NADH + H+ (R03191, EC 1.3.1.98). Catalysed by UDP-N-acetylmuramate dehydrogenase: murB (V3331_04005). Alternatively: UDP-N-acetylmuramate + NADP+ <=> UDP-N-acetyl-3-(1-carboxyvinyl)-D-glucosamine + NADPH + H+ (R03192, EC 1.3.1.98). Catalysed by UDP-N-acetylmuramate dehydrogenase: murB.

Further reactions
* D-Mannose 6-phosphate <=> D-Mannose 1-phosphate (R01818, EC 5.4.2.8). Catalysed by phosphomannomutase: glmM (V3331_02750).
* alpha-D-Glucose 6-phosphate => D-Glucose 1-phosphate. D-Glucose 1-phosphate <=> alpha-D-Glucose 6-phosphate (R00959, EC 5.4.2.2). Catalysed by phosphoglucomutase: pgm (V3331_02630).
* UDP-N-acetyl-alpha-D-glucosamine <=> UDP-N-acetyl-D-mannosamine (R00420, EC 5.1.3.14). Catalysed by UDP-N-acetylglucosamine 2-epimerase (non-hydrolysing): wecB (V3331_15600).
* alpha-D-Glucose 6-phosphate <=> D-Fructose 6-phosphate (R13199, EC 5.3.1.9). Catalysed by glucose-6-phosphate isomerase: V3331_01805.

Modules complete in this genome
* CMP-KDO biosynthesis, ribulose-5P => CMP-KDO (M00063)
* ADP-LDmanHep biosynthesis, sedoheptulose-7P => ADP-LDmanHep (M00064)
* GDP-Man biosynthesis, Fru-6P => GDP-Man (M01000)
